# Pinene, camphor and geraniol degradation - Yersinia enterocolitica WA
KEGG pathway yew00907
Organism: Yersinia enterocolitica WA (Prokaryotes > Bacteria > Enterobacteria > Yersinia)
Derived from the reference map by orthology, which does not show that the pathway is active here.
Class: Metabolism > Metabolism of terpenoids and polyketides

Reactions:
  7-Methyl-3-oxo-6-octenoyl-CoA => 5-Methylhex-4-enoyl-CoA. 7-Methyl-3-oxo-6-octenoyl-CoA + CoA <=> 5-Methylhex-4-enoyl-CoA + Acetyl-CoA (R08091, EC 2.3.1.16). Catalysed by acetyl-CoA acyltransferase: fadA (CH47_3218), fadI (CH47_693).
  (2E)-5-Methylhexa-2,4-dienoyl-CoA => 3-Hydroxy-5-methylhex-4-enoyl-CoA. (2E)-5-Methylhexa-2,4-dienoyl-CoA + H2O <=> 3-Hydroxy-5-methylhex-4-enoyl-CoA (R08093, EC 4.2.1.17). Catalysed by 3-hydroxyacyl-CoA dehydrogenase / enoyl-CoA hydratase / 3-hydroxybutyryl-CoA epimerase: fadJ (CH47_694); 3-hydroxyacyl-CoA dehydrogenase / enoyl-CoA hydratase / 3-hydroxybutyryl-CoA epimerase / enoyl-CoA isomerase: fadB (CH47_3217).
  3-Hydroxy-5-methylhex-4-enoyl-CoA => 5-Methyl-3-oxo-4-hexenoyl-CoA. 3-Hydroxy-5-methylhex-4-enoyl-CoA + NAD+ <=> 5-Methyl-3-oxo-4-hexenoyl-CoA + NADH + H+ (R08094, EC 1.1.1.35). Catalysed by 3-hydroxyacyl-CoA dehydrogenase / enoyl-CoA hydratase / 3-hydroxybutyryl-CoA epimerase: fadJ; 3-hydroxyacyl-CoA dehydrogenase / enoyl-CoA hydratase / 3-hydroxybutyryl-CoA epimerase / enoyl-CoA isomerase: fadB.
  5-Methyl-3-oxo-4-hexenoyl-CoA => 3-Methylcrotonyl-CoA. 5-Methyl-3-oxo-4-hexenoyl-CoA + CoA <=> 3-Methylcrotonyl-CoA + Acetyl-CoA (R08095, EC 2.3.1.16). Catalysed by acetyl-CoA acyltransferase: fadA, fadI.
  cis-2-Methyl-5-isopropylhexa-2,5-dienoyl-CoA => 3-Hydroxy-2,6-dimethyl-5-methylene-heptanoyl-CoA. cis-2-Methyl-5-isopropylhexa-2,5-dienoyl-CoA + H2O <=> 3-Hydroxy-2,6-dimethyl-5-methylene-heptanoyl-CoA (R06411, EC 4.2.1.17). Catalysed by 3-hydroxyacyl-CoA dehydrogenase / enoyl-CoA hydratase / 3-hydroxybutyryl-CoA epimerase: fadJ; 3-hydroxyacyl-CoA dehydrogenase / enoyl-CoA hydratase / 3-hydroxybutyryl-CoA epimerase / enoyl-CoA isomerase: fadB.
  trans-2-Methyl-5-isopropylhexa-2,5-dienoyl-CoA => 3-Hydroxy-2,6-dimethyl-5-methylene-heptanoyl-CoA. trans-2-Methyl-5-isopropylhexa-2,5-dienoyl-CoA + H2O <=> 3-Hydroxy-2,6-dimethyl-5-methylene-heptanoyl-CoA (R06412, EC 4.2.1.17). Catalysed by 3-hydroxyacyl-CoA dehydrogenase / enoyl-CoA hydratase / 3-hydroxybutyryl-CoA epimerase: fadJ; 3-hydroxyacyl-CoA dehydrogenase / enoyl-CoA hydratase / 3-hydroxybutyryl-CoA epimerase / enoyl-CoA isomerase: fadB.
